A KEGG organism pathway
Organism: Actinoplanes sp. SE50 (Prokaryotes > Bacteria > Actinomycetota > Actinoplanes) (part 1 of 2)
Genes are placed on KEGG's reference pathway by orthology. The organism may not use every step.

Reaction sequence 1:
1) L-Glutamate => L-Glutamyl-tRNA(Glu). tRNA(Glu) + L-Glutamate + ATP <=> L-Glutamyl-tRNA(Glu) + Diphosphate + AMP (R05578, EC 6.1.1.17). Catalysed by glutamyl-tRNA synthetase: ACWT_1409.
2) L-Glutamyl-tRNA(Glu) => (S)-4-Amino-5-oxopentanoate. L-Glutamyl-tRNA(Glu) + NADPH + H+ <=> (S)-4-Amino-5-oxopentanoate + tRNA(Glu) + NADP+ (R04109, EC 1.2.1.70). Catalysed by glutamyl-tRNA reductase: ACWT_7732.
3) (S)-4-Amino-5-oxopentanoate => 5-Aminolevulinate. 5-Aminolevulinate <=> (S)-4-Amino-5-oxopentanoate (R02272, EC 5.4.3.8). Catalysed by glutamate-1-semialdehyde 2,1-aminomutase: ACWT_0289, ACWT_2019, ACWT_2210.
4) 5-Aminolevulinate => Porphobilinogen. 2 5-Aminolevulinate <=> Porphobilinogen + 2 H2O (R00036, EC 4.2.1.24). Catalysed by porphobilinogen synthase: ACWT_7729.
5) Porphobilinogen => Hydroxymethylbilane. 4 Porphobilinogen + H2O <=> Hydroxymethylbilane + 4 Ammonia (R00084, EC 2.5.1.61). Catalysed by hydroxymethylbilane synthase: ACWT_7731.
6) Hydroxymethylbilane => Uroporphyrinogen III. Hydroxymethylbilane <=> Uroporphyrinogen III + H2O (R03165, EC 4.2.1.75). Catalysed by uroporphyrinogen-III synthase: ACWT_0715, ACWT_2440; uroporphyrinogen III methyltransferase / synthase: ACWT_7730.
7) Uroporphyrinogen III => Coproporphyrinogen III. Uroporphyrinogen III <=> Coproporphyrinogen III + 4 CO2 (R03197, EC 4.1.1.37). Catalysed by uroporphyrinogen decarboxylase: ACWT_6955.
8) Coproporphyrinogen III => Protoporphyrinogen IX. Coproporphyrinogen III + 2 S-Adenosyl-L-methionine <=> Protoporphyrinogen IX + 2 CO2 + 2 L-Methionine + 2 5'-Deoxyadenosine (R06895, EC 1.3.98.3). Catalysed by oxygen-independent coproporphyrinogen III oxidase: ACWT_2267.
9) Protoporphyrinogen IX => Protoporphyrin. Protoporphyrinogen IX + 3 Oxygen <=> Protoporphyrin + 3 Hydrogen peroxide (R03222, EC 1.3.3.4). Catalysed by protoporphyrinogen/coproporphyrinogen III oxidase: ACWT_6954.
10) Protoporphyrin => Heme. Protoporphyrin + Fe2+ <=> Heme + 2 H+ (R00310, EC 4.98.1.1). Catalysed by protoporphyrin/coproporphyrin ferrochelatase: ACWT_1797.

Reaction sequence 2:
1) L-Glutamyl-tRNA(Glu) => (S)-4-Amino-5-oxopentanoate. Reaction R04109 (ACWT_7732), as in step 2 of reaction sequence 1.
2) (S)-4-Amino-5-oxopentanoate => 5-Aminolevulinate. Reaction R02272 (ACWT_0289, ACWT_2019, ACWT_2210), as in step 3 of reaction sequence 1.
3) 5-Aminolevulinate => Porphobilinogen. Reaction R00036 (ACWT_7729), as in step 4 of reaction sequence 1.
4) Porphobilinogen => Hydroxymethylbilane. Reaction R00084 (ACWT_7731), as in step 5 of reaction sequence 1.
5) Hydroxymethylbilane => Uroporphyrinogen III. Reaction R03165 (ACWT_0715, ACWT_2440, ACWT_7730), as in step 6 of reaction sequence 1.
6) Uroporphyrinogen III => Coproporphyrinogen III. Reaction R03197 (ACWT_6955), as in step 7 of reaction sequence 1.
7) Coproporphyrinogen III => Coproporphyrin III. Coproporphyrinogen III + 3 Oxygen <=> Coproporphyrin III + 3 Hydrogen peroxide (R04178, EC 1.3.3.15). Catalysed by protoporphyrinogen/coproporphyrinogen III oxidase: ACWT_6954.
8) Coproporphyrin III => Fe-coproporphyrin III. Fe-coproporphyrin III + 2 H+ <=> Coproporphyrin III + Fe2+ (R11329, EC 4.99.1.9). Catalysed by protoporphyrin/coproporphyrin ferrochelatase: ACWT_1797.
9) Fe-coproporphyrin III => Heme. Fe-coproporphyrin III + 2 Hydrogen peroxide <=> Heme + 2 CO2 + 4 H2O (R11522, EC 1.3.98.5). Catalysed by hydrogen peroxide-dependent heme synthase: ACWT_6953.

Reaction sequence 3:
1) L-Glutamyl-tRNA(Glu) => (S)-4-Amino-5-oxopentanoate. Reaction R04109 (ACWT_7732), as in step 2 of reaction sequence 1.
2) (S)-4-Amino-5-oxopentanoate => 5-Aminolevulinate. Reaction R02272 (ACWT_0289, ACWT_2019, ACWT_2210), as in step 3 of reaction sequence 1.
3) 5-Aminolevulinate => Porphobilinogen. Reaction R00036 (ACWT_7729), as in step 4 of reaction sequence 1.
4) Porphobilinogen => Hydroxymethylbilane. Reaction R00084 (ACWT_7731), as in step 5 of reaction sequence 1.
5) Hydroxymethylbilane => Uroporphyrinogen III. Reaction R03165 (ACWT_0715, ACWT_2440, ACWT_7730), as in step 6 of reaction sequence 1.
6) Uroporphyrinogen III => Precorrin 2. 2 S-Adenosyl-L-methionine + Uroporphyrinogen III <=> 2 S-Adenosyl-L-homocysteine + Precorrin 2 (R03194, EC 2.1.1.107). Catalysed by uroporphyrin-III C-methyltransferase / precorrin-2 dehydrogenase / sirohydrochlorin ferrochelatase: ACWT_1187; uroporphyrinogen III methyltransferase / synthase: ACWT_7730.
7) Precorrin 2 => Sirohydrochlorin. Precorrin 2 + NAD+ <=> Sirohydrochlorin + NADH + H+ (R03947, EC 1.3.1.76). Catalysed by uroporphyrin-III C-methyltransferase / precorrin-2 dehydrogenase / sirohydrochlorin ferrochelatase: ACWT_1187.
8) Sirohydrochlorin => Siroheme. Siroheme + 2 H+ <=> Fe2+ + Sirohydrochlorin (R02864, EC 4.99.1.4). Catalysed by uroporphyrin-III C-methyltransferase / precorrin-2 dehydrogenase / sirohydrochlorin ferrochelatase: ACWT_1187.

Reaction sequence 4 (genes listed for only part of it):
1) GTP => Formamidopyrimidine nucleoside triphosphate. GTP + H2O <=> Formamidopyrimidine nucleoside triphosphate (R00428, EC 3.5.4.16). Catalysed by GTP cyclohydrolase IA: ACWT_7958.
2) Formamidopyrimidine nucleoside triphosphate => 2,5-Diaminopyrimidine nucleoside triphosphate. Formamidopyrimidine nucleoside triphosphate + H2O <=> 2,5-Diaminopyrimidine nucleoside triphosphate + Formate (R05046, EC 3.5.4.16). Catalysed by GTP cyclohydrolase IA: ACWT_7958.
3) 2,5-Diaminopyrimidine nucleoside triphosphate <=> 2,5-Diamino-6-(5'-triphosphoryl-3',4'-trihydroxy-2'-oxopentyl)-amino-4-oxopyrimidine (R05048, EC 3.5.4.16). Catalysed by GTP cyclohydrolase IA: ACWT_7958.
4) 2,5-Diamino-6-(5'-triphosphoryl-3',4'-trihydroxy-2'-oxopentyl)-amino-4-oxopyrimidine => 7,8-Dihydroneopterin 3'-triphosphate. 7,8-Dihydroneopterin 3'-triphosphate + H2O <=> 2,5-Diamino-6-(5'-triphosphoryl-3',4'-trihydroxy-2'-oxopentyl)-amino-4-oxopyrimidine (R04639, EC 3.5.4.16). Catalysed by GTP cyclohydrolase IA: ACWT_7958.
5) 7,8-Dihydroneopterin 3'-triphosphate => Dihydroneopterin phosphate. Reaction R04638. No gene is listed for this step.
6) Dihydroneopterin phosphate => 7,8-Dihydroneopterin. Reaction R04621. No gene is listed for this step.
* Alternative to steps 5-6: 7,8-Dihydroneopterin 3'-triphosphate => 7,8-Dihydroneopterin. 7,8-Dihydroneopterin 3'-triphosphate + 3 H2O <=> 7,8-Dihydroneopterin + 3 Orthophosphate (R04620, EC 3.1.3.1). Catalysed by alkaline phosphatase: ACWT_6736; alkaline phosphatase D: ACWT_2716, ACWT_6259.
7) 7,8-Dihydroneopterin => 6-(Hydroxymethyl)-7,8-dihydropterin. 7,8-Dihydroneopterin <=> Glycolaldehyde + 6-(Hydroxymethyl)-7,8-dihydropterin (R03504, EC 4.1.2.25). Catalysed by 7,8-dihydroneopterin aldolase/epimerase/oxygenase: ACWT_7947.
8) 6-(Hydroxymethyl)-7,8-dihydropterin => 6-Hydroxymethyl-7,8-dihydropterin diphosphate. ATP + 6-(Hydroxymethyl)-7,8-dihydropterin <=> AMP + 6-Hydroxymethyl-7,8-dihydropterin diphosphate (R03503, EC 2.7.6.3). Catalysed by 2-amino-4-hydroxy-6-hydroxymethyldihydropteridine diphosphokinase: ACWT_7946.
9) From the product of step 7: 6-(Hydroxymethyl)-7,8-dihydropterin => Dihydropteroate. 6-(Hydroxymethyl)-7,8-dihydropterin + 4-Aminobenzoate <=> Dihydropteroate + H2O (R03066, EC 2.5.1.15). Catalysed by dihydropteroate synthase: ACWT_7948.
10) From the product of step 8: 6-Hydroxymethyl-7,8-dihydropterin diphosphate => Dihydropteroate. 6-Hydroxymethyl-7,8-dihydropterin diphosphate + 4-Aminobenzoate <=> Diphosphate + Dihydropteroate (R03067, EC 2.5.1.15). Catalysed by dihydropteroate synthase: ACWT_7948.
11) Dihydropteroate => Dihydrofolate. ATP + Dihydropteroate + L-Glutamate <=> ADP + Orthophosphate + Dihydrofolate (R02237, EC 6.3.2.12, 6.3.2.17). Catalysed by dihydrofolate synthase / folylpolyglutamate synthase: ACWT_1241.
12) Dihydrofolate <=> Tetrahydrofolate. Tetrahydrofolate + NAD+ <=> Dihydrofolate + NADH + H+ (R00936, EC 1.5.1.3). Catalysed by dihydrofolate reductase: ACWT_6948. Alternatively: Tetrahydrofolate + NADP+ <=> Dihydrofolate + NADPH + H+ (R00939, EC 1.5.1.3). Catalysed by dihydrofolate reductase: ACWT_6948.

Reaction sequence 5:
1) L-Aspartate => Iminoaspartate. L-Aspartate + Oxygen <=> Iminoaspartate + Hydrogen peroxide (R00481, EC 1.4.3.16). Catalysed by L-aspartate oxidase: ACWT_7930.
2) Iminoaspartate => Quinolinate. Quinolinate + 2 H2O + Orthophosphate <=> Iminoaspartate + Glycerone phosphate (R04292, EC 2.5.1.72). Catalysed by quinolinate synthase: ACWT_1513.
3) Quinolinate => Nicotinate D-ribonucleotide. Nicotinate D-ribonucleotide + Diphosphate + CO2 <=> Quinolinate + 5-Phospho-alpha-D-ribose 1-diphosphate (R03348, EC 2.4.2.19). Catalysed by nicotinate-nucleotide pyrophosphorylase (carboxylating): ACWT_7929.
4) Nicotinate D-ribonucleotide => Deamino-NAD+. ATP + Nicotinate D-ribonucleotide <=> Diphosphate + Deamino-NAD+ (R03005, EC 2.7.7.18). Catalysed by nicotinate-nucleotide adenylyltransferase: ACWT_1262.
5) Deamino-NAD+ => NAD+. ATP + Deamino-NAD+ + Ammonia <=> AMP + Diphosphate + NAD+ (R00189, EC 6.3.1.5). Catalysed by NAD+ synthase: ACWT_4467. Alternatively: ATP + Deamino-NAD+ + L-Glutamine + H2O <=> AMP + Diphosphate + NAD+ + L-Glutamate (R00257, EC 6.3.5.1). Catalysed by NAD+ synthase (glutamine-hydrolysing): ACWT_1442.

Reaction sequence 6:
1) Chorismate => 3-[(1-Carboxyvinyl)oxy]benzoate. Chorismate <=> 3-[(1-Carboxyvinyl)oxy]benzoate + H2O (R10666, EC 4.2.1.151). Catalysed by chorismate dehydratase: ACWT_0320.
2) 3-[(1-Carboxyvinyl)oxy]benzoate => 6-Amino-6-deoxyfutalosine. S-Adenosyl-L-methionine + 3-[(1-Carboxyvinyl)oxy]benzoate + H2O <=> 6-Amino-6-deoxyfutalosine + L-Methionine + HCO3- (R10667, EC 2.5.1.120). Catalysed by aminodeoxyfutalosine synthase: ACWT_0306.
3) 6-Amino-6-deoxyfutalosine => Futalosine. 6-Amino-6-deoxyfutalosine + H2O <=> Futalosine + Ammonia (R10695, EC 3.5.4.40). Catalysed by aminodeoxyfutalosine deaminase: ACWT_5392, ACWT_6427.
4) Futalosine => Dehypoxanthine futalosine. Futalosine + H2O <=> Dehypoxanthine futalosine + Hypoxanthine (R08587, EC 3.2.2.26). Catalysed by futalosine hydrolase: ACWT_0421.
5) Dehypoxanthine futalosine => Cyclic dehypoxanthine futalosine. Dehypoxanthine futalosine + S-Adenosyl-L-methionine <=> Cyclic dehypoxanthine futalosine + 5'-Deoxyadenosine + L-Methionine (R08588, EC 1.21.98.1). Catalysed by cyclic dehypoxanthinyl futalosine synthase: ACWT_0326.
6) Cyclic dehypoxanthine futalosine => 1,4-Dihydroxy-6-naphthoate. Cyclic dehypoxanthine futalosine <=> 1,4-Dihydroxy-6-naphthoate + Glycerone (R08589, EC 4.1.99.29). Catalysed by 5,8-dihydroxy-2-naphthoate synthase: ACWT_0415.

Reaction sequence 7:
1) UMP <=> UDP. ATP + UMP <=> ADP + UDP (R00158, EC 2.7.4.22). Catalysed by uridylate kinase: ACWT_7129.
2) UDP <=> UTP. ATP + UDP <=> ADP + UTP (R00156, EC 2.7.4.6). Catalysed by nucleoside-diphosphate kinase: ACWT_1244.
3) UTP => CTP. ATP + UTP + Ammonia <=> ADP + Orthophosphate + CTP (R00571, EC 6.3.4.2). Catalysed by CTP synthase: ACWT_6214. Alternatively: ATP + UTP + L-Glutamine + H2O <=> ADP + Orthophosphate + CTP + L-Glutamate (R00573, EC 6.3.4.2). Catalysed by CTP synthase: ACWT_6214.
4) CTP <=> CDP. ATP + CDP <=> ADP + CTP (R00570, EC 2.7.4.6). Catalysed by nucleoside-diphosphate kinase: ACWT_1244.

Reaction sequence 8:
1) L-Valine <=> 3-Methyl-2-oxobutanoic acid. L-Valine + 2-Oxoglutarate <=> 3-Methyl-2-oxobutanoic acid + L-Glutamate (R01214, EC 2.6.1.42). Catalysed by branched-chain amino acid aminotransferase: ACWT_7235.
2) 3-Methyl-2-oxobutanoic acid => 2-Dehydropantoate. 5,10-Methylenetetrahydrofolate + 3-Methyl-2-oxobutanoic acid + H2O <=> Tetrahydrofolate + 2-Dehydropantoate (R01226, EC 2.1.2.11). Catalysed by 3-methyl-2-oxobutanoate hydroxymethyltransferase: ACWT_1441.
3) 2-Dehydropantoate => (R)-Pantoate. (R)-Pantoate + NADP+ <=> 2-Dehydropantoate + NADPH + H+ (R02472, EC 1.1.1.169). Catalysed by 2-dehydropantoate 2-reductase: ACWT_3020, ACWT_6496.
4) New starting compound: L-Aspartate => beta-Alanine. L-Aspartate <=> beta-Alanine + CO2 (R00489, EC 4.1.1.11). Catalysed by aspartate 1-decarboxylase: ACWT_7932.
5) (R)-Pantoate + beta-Alanine => Pantothenate. ATP + (R)-Pantoate + beta-Alanine <=> AMP + Diphosphate + Pantothenate (R02473, EC 6.3.2.1). Catalysed by pantoate--beta-alanine ligase: ACWT_7933.

Reaction sequence 9:
1) Pantothenate => D-4'-Phosphopantothenate. ATP + Pantothenate <=> ADP + D-4'-Phosphopantothenate (R03018, EC 2.7.1.33). Catalysed by type III pantothenate kinase: ACWT_7928.
2) D-4'-Phosphopantothenate => (R)-4'-Phosphopantothenoyl-L-cysteine. CTP + D-4'-Phosphopantothenate + L-Cysteine <=> CMP + Diphosphate + (R)-4'-Phosphopantothenoyl-L-cysteine (R04231, EC 6.3.2.5). Catalysed by phosphopantothenoylcysteine decarboxylase / phosphopantothenate---cysteine ligase: ACWT_6334.
3) (R)-4'-Phosphopantothenoyl-L-cysteine => Pantetheine 4'-phosphate. (R)-4'-Phosphopantothenoyl-L-cysteine <=> Pantetheine 4'-phosphate + CO2 (R03269, EC 4.1.1.36). Catalysed by phosphopantothenoylcysteine decarboxylase / phosphopantothenate---cysteine ligase: ACWT_6334.
4) Pantetheine 4'-phosphate => Dephospho-CoA. ATP + Pantetheine 4'-phosphate <=> Diphosphate + Dephospho-CoA (R03035, EC 2.7.7.3). Catalysed by pantetheine-phosphate adenylyltransferase: ACWT_7193.
5) Dephospho-CoA => CoA. ATP + Dephospho-CoA <=> ADP + CoA (R00130, EC 2.7.1.24). Catalysed by dephospho-CoA kinase: ACWT_1711.

Reaction sequence 10:
1) Pimeloyl-[acyl-carrier protein] => 8-Amino-7-oxononanoate. Pimeloyl-[acyl-carrier protein] + L-Alanine <=> 8-Amino-7-oxononanoate + Acyl-carrier protein + CO2 (R10124, EC 2.3.1.47). Catalysed by 8-amino-7-oxononanoate synthase: ACWT_6911.
2) New starting compound: Pimeloyl-CoA => 8-Amino-7-oxononanoate. Pimeloyl-CoA + L-Alanine <=> 8-Amino-7-oxononanoate + CoA + CO2 (R03210, EC 2.3.1.47). Catalysed by 8-amino-7-oxononanoate synthase: ACWT_6911.
3) 8-Amino-7-oxononanoate => 7,8-Diaminononanoate. S-Adenosyl-L-methionine + 8-Amino-7-oxononanoate <=> S-Adenosyl-4-methylthio-2-oxobutanoate + 7,8-Diaminononanoate (R03231, EC 2.6.1.62). Catalysed by adenosylmethionine---8-amino-7-oxononanoate aminotransferase: ACWT_6339.
4) 7,8-Diaminononanoate => Dethiobiotin. ATP + 7,8-Diaminononanoate + CO2 <=> ADP + Orthophosphate + Dethiobiotin (R03182, EC 6.3.3.3). Catalysed by dethiobiotin synthetase: ACWT_6910.
5) Dethiobiotin => Biotin. Dethiobiotin + Sulfur donor + 2 S-Adenosyl-L-methionine + 2 e- + 2 H+ <=> Biotin + 2 L-Methionine + 2 5'-Deoxyadenosine (R01078, EC 2.8.1.6). Catalysed by biotin synthase: ACWT_6912.

Reaction sequence 11:
1) IMP => N6-(1,2-Dicarboxyethyl)-AMP. GTP + IMP + L-Aspartate <=> GDP + Orthophosphate + N6-(1,2-Dicarboxyethyl)-AMP (R01135, EC 6.3.4.4). Catalysed by adenylosuccinate synthase: ACWT_0111, ACWT_6584.
2) N6-(1,2-Dicarboxyethyl)-AMP => AMP. N6-(1,2-Dicarboxyethyl)-AMP <=> Fumarate + AMP (R01083, EC 4.3.2.2). Catalysed by adenylosuccinate lyase: ACWT_0115.
3) AMP => ADP. ATP + AMP <=> 2 ADP (R00127, EC 2.7.4.3). Catalysed by adenylate kinase: ACWT_0686, ACWT_6244.
4) ADP => ATP. ATP + NDP <=> ADP + Nucleoside triphosphate (R00331, EC 2.7.4.6). Catalysed by nucleoside-diphosphate kinase: ACWT_1244.

Reaction sequence 12:
1) Octanoyl-[acp] => [Lipoyl-carrier protein E2]-N6-octanoyl-L-lysine. Octanoyl-[acp] + Lipoyl-carrier protein E2 <=> [Lipoyl-carrier protein E2]-N6-octanoyl-L-lysine + Acyl-carrier protein (R12427, EC 2.3.1.181). Catalysed by lipoyl(octanoyl) transferase: ACWT_1492.
2) [Lipoyl-carrier protein E2]-N6-octanoyl-L-lysine => Enzyme N6-(dihydrolipoyl)lysine. [Lipoyl-carrier protein E2]-N6-octanoyl-L-lysine + [Fe-S] cluster scaffold protein carrying a [4Fe-4S]2+ cluster + 2 S-Adenosyl-L-methionine + 2 Reduced [2Fe-2S] ferredoxin + 8 H+ <=> Enzyme N6-(dihydrolipoyl)lysine + [Fe-S] cluster scaffold protein + 2 Hydrogen sulfide + 4 Fe2+ + 2 L-Methionine + 2 5'-Deoxyadenosine + 2 Oxidized [2Fe-2S] ferredoxin (R12423, EC 2.8.1.8). Catalysed by lipoyl synthase: ACWT_1489.
3) From the substrate of step 1: Octanoyl-[acp] => [Glycine cleavage system H]-N6-octanoyl-L-lysine. Octanoyl-[acp] + Glycine cleavage system H <=> [Glycine cleavage system H]-N6-octanoyl-L-lysine + Acyl-carrier protein (R12428, EC 2.3.1.181). Catalysed by lipoyl(octanoyl) transferase: ACWT_1492.
4) [Glycine cleavage system H]-N6-octanoyl-L-lysine => Dihydrolipoylprotein. [Glycine cleavage system H]-N6-octanoyl-L-lysine + [Fe-S] cluster scaffold protein carrying a [4Fe-4S]2+ cluster + 2 S-Adenosyl-L-methionine + 2 Reduced [2Fe-2S] ferredoxin + 8 H+ <=> Dihydrolipoylprotein + [Fe-S] cluster scaffold protein + 2 Hydrogen sulfide + 4 Fe2+ + 2 L-Methionine + 2 5'-Deoxyadenosine + 2 Oxidized [2Fe-2S] ferredoxin (R12424, EC 2.8.1.8). Catalysed by lipoyl synthase: ACWT_1489.

Reaction sequence 13:
1) Uroporphyrinogen III => Precorrin 2. Reaction R03194 (ACWT_1187, ACWT_7730), as in step 6 of reaction sequence 3.
2) Precorrin 2 => Precorrin 3A. S-Adenosyl-L-methionine + Precorrin 2 <=> S-Adenosyl-L-homocysteine + Precorrin 3A + H+ (R03948, EC 2.1.1.130). Catalysed by precorrin-2 C20-methyltransferase / precorrin-3B C17-methyltransferase: ACWT_6770.
3) Precorrin 3A => Precorrin 3B. Precorrin 3A + Oxygen + NADH + H+ <=> Precorrin 3B + NAD+ + H2O (R05217, EC 1.14.13.83). Catalysed by precorrin-3B synthase: ACWT_6768.
4) Precorrin 3B => Precorrin 4. S-Adenosyl-L-methionine + Precorrin 3B <=> S-Adenosyl-L-homocysteine + Precorrin 4 (R05180, EC 2.1.1.131). Catalysed by precorrin-2 C20-methyltransferase / precorrin-3B C17-methyltransferase: ACWT_6770.
5) Precorrin 4 => Precorrin 5. S-Adenosyl-L-methionine + Precorrin 4 <=> S-Adenosyl-L-homocysteine + Precorrin 5 (R05181, EC 2.1.1.133). Catalysed by precorrin-4/cobalt-precorrin-4 C11-methyltransferase: ACWT_6863.
6) Precorrin 5 => Precorrin 6X. Precorrin 6X + Acetate + S-Adenosyl-L-homocysteine <=> Precorrin 5 + S-Adenosyl-L-methionine + H2O (R05219, EC 2.1.1.152). Catalysed by precorrin-6A synthase: ACWT_6764.
7) Precorrin 6X => Precorrin 6Y. Precorrin 6Y + NADP+ <=> Precorrin 6X + NADPH + H+ (R05150, EC 1.3.1.54). Catalysed by precorrin-6A/cobalt-precorrin-6A reductase: ACWT_6864.
8) Precorrin 6Y => Precorrin 8X. 2 S-Adenosyl-L-methionine + Precorrin 6Y <=> 2 S-Adenosyl-L-homocysteine + Precorrin 8X + CO2 (R05149, EC 2.1.1.132). Catalysed by precorrin-6B C5,15-methyltransferase / cobalt-precorrin-6B C5,C15-methyltransferase: ACWT_6862.
9) Precorrin 8X <=> Hydrogenobyrinate (R05177, EC 5.4.99.61). Catalysed by precorrin-8X/cobalt-precorrin-8 methylmutase: ACWT_6769.
10) Hydrogenobyrinate => Hydrogenobyrinate a,c diamide. Hydrogenobyrinate + 2 L-Glutamine + 2 ATP + 2 H2O <=> Hydrogenobyrinate a,c diamide + 2 Orthophosphate + 2 L-Glutamate + 2 ADP (R05224, EC 6.3.5.9). Catalysed by cobyrinic acid a,c-diamide synthase: ACWT_1182, ACWT_5172.
11) Hydrogenobyrinate a,c diamide => Cob(II)yrinate a,c diamide. Hydrogenobyrinate a,c diamide + Cobalt ion + ATP + H2O <=> Cob(II)yrinate a,c diamide + Orthophosphate + ADP + H+ (R05227, EC 6.6.1.2). Catalysed by cobaltochelatase CobN: ACWT_6767.

Reaction sequence 14 (genes listed for only part of it):
1) GTP => 2,5-Diamino-6-(5-phospho-D-ribosylamino)pyrimidin-4(3H)-one. GTP + 4 H2O <=> Formate + 2,5-Diamino-6-(5-phospho-D-ribosylamino)pyrimidin-4(3H)-one + 2 Orthophosphate (R00425, EC 3.5.4.25). Catalysed by GTP cyclohydrolase II: ACWT_0560, ACWT_2476; 3,4-dihydroxy 2-butanone 4-phosphate synthase / GTP cyclohydrolase II: ACWT_6321.
2) 2,5-Diamino-6-(5-phospho-D-ribosylamino)pyrimidin-4(3H)-one => 5-Amino-6-(5'-phosphoribosylamino)uracil. 2,5-Diamino-6-(5-phospho-D-ribosylamino)pyrimidin-4(3H)-one + H2O <=> 5-Amino-6-(5'-phosphoribosylamino)uracil + Ammonia (R03459, EC 3.5.4.26). Catalysed by diaminohydroxyphosphoribosylaminopyrimidine deaminase / 5-amino-6-(5-phosphoribosylamino)uracil reductase: ACWT_6323.
3) 5-Amino-6-(5'-phosphoribosylamino)uracil => 5-Amino-6-(5'-phospho-D-ribitylamino)uracil. 5-Amino-6-(5'-phospho-D-ribitylamino)uracil + NADP+ <=> 5-Amino-6-(5'-phosphoribosylamino)uracil + NADPH + H+ (R03458, EC 1.1.1.193). Catalysed by diaminohydroxyphosphoribosylaminopyrimidine deaminase / 5-amino-6-(5-phosphoribosylamino)uracil reductase: ACWT_6323.
4) 5-Amino-6-(5'-phospho-D-ribitylamino)uracil => 5-Amino-6-(1-D-ribitylamino)uracil. Reaction R07280. No gene is listed for this step.
5) New starting compound: D-Ribulose 5-phosphate => L-3,4-Dihydroxybutan-2-one 4-phosphate. D-Ribulose 5-phosphate <=> L-3,4-Dihydroxybutan-2-one 4-phosphate + Formate (R07281, EC 4.1.99.12). Catalysed by 3,4-dihydroxy 2-butanone 4-phosphate synthase / GTP cyclohydrolase II: ACWT_6321.
6) 5-Amino-6-(1-D-ribitylamino)uracil + L-3,4-Dihydroxybutan-2-one 4-phosphate => 6,7-Dimethyl-8-(D-ribityl)lumazine. 5-Amino-6-(1-D-ribitylamino)uracil + L-3,4-Dihydroxybutan-2-one 4-phosphate <=> 6,7-Dimethyl-8-(D-ribityl)lumazine + 2 H2O + Orthophosphate (R04457, EC 2.5.1.78). Catalysed by 6,7-dimethyl-8-ribityllumazine synthase: ACWT_6320.
7) 6,7-Dimethyl-8-(D-ribityl)lumazine => Riboflavin. 2 6,7-Dimethyl-8-(D-ribityl)lumazine <=> Riboflavin + 5-Amino-6-(1-D-ribitylamino)uracil (R00066, EC 2.5.1.9). Catalysed by riboflavin synthase: ACWT_6322.
8) Riboflavin => FMN. ATP + Riboflavin <=> ADP + FMN (R00549, EC 2.7.1.26). Catalysed by riboflavin kinase / FMN adenylyltransferase: ACWT_7075.
9) FMN => FAD. ATP + FMN <=> Diphosphate + FAD (R00161, EC 2.7.7.2). Catalysed by riboflavin kinase / FMN adenylyltransferase: ACWT_7075.

Reaction sequence 15 (genes listed for only part of it):
1) Cob(II)yrinate a,c diamide => Adenosyl cobyrinate a,c diamide. 2 ATP + 2 Cob(II)yrinate a,c diamide + [Reduced NADPH---hemoprotein reductase] <=> 2 Triphosphate + 2 Adenosyl cobyrinate a,c diamide + [Oxidized NADPH---hemoprotein reductase] (R12184, EC 2.5.1.17). Catalysed by cob(I)alamin adenosyltransferase: ACWT_7309; cob(I)alamin adenosyltransferase: ACWT_5173.
2) Adenosyl cobyrinate a,c diamide => Adenosyl cobyrinate hexaamide. Adenosyl cobyrinate a,c diamide + 4 L-Glutamine + 4 ATP + 4 H2O <=> Adenosyl cobyrinate hexaamide + 4 L-Glutamate + 4 Orthophosphate + 4 ADP (R05225, EC 6.3.5.10). Catalysed by adenosylcobyric acid synthase: ACWT_1174.
3) Adenosyl cobyrinate hexaamide => Adenosyl cobinamide. ATP + Adenosyl cobyrinate hexaamide + (R)-1-Aminopropan-2-ol <=> ADP + Orthophosphate + Adenosyl cobinamide (R07302, EC 6.3.1.10). Catalysed by adenosylcobinamide-phosphate synthase: ACWT_1173.
4) Adenosyl cobinamide => Adenosyl cobinamide phosphate. Reaction R05221 or R06558. No gene is listed for this step.
* Alternative to steps 3-4: Adenosyl cobyrinate hexaamide => Adenosyl cobinamide phosphate. Adenosyl cobyrinate hexaamide + D-1-Aminopropan-2-ol O-phosphate + ATP <=> Adenosyl cobinamide phosphate + ADP + Orthophosphate (R06529, EC 6.3.1.10). Catalysed by adenosylcobinamide-phosphate synthase: ACWT_1173.
5) Adenosyl cobinamide phosphate => Adenosine-GDP-cobinamide. Reaction R05222. No gene is listed for this step.
6) New starting compound: Dimethylbenzimidazole => N1-(5-Phospho-alpha-D-ribosyl)-5,6-dimethylbenzimidazole. Nicotinate D-ribonucleotide + Dimethylbenzimidazole <=> Nicotinate + N1-(5-Phospho-alpha-D-ribosyl)-5,6-dimethylbenzimidazole + H+ (R04148, EC 2.4.2.21). Catalysed by nicotinate-nucleotide--dimethylbenzimidazole phosphoribosyltransferase: ACWT_1186, ACWT_1501.

This pathway is Biosynthesis of cofactors - Actinoplanes sp. SE50.
KEGG pathway acts01240
Class: Pathway map
